AGORA 1.03 Bifidobacterium scardovii JCM 12489 = DSM 13734: Urea cycle
Organism: Bifidobacterium scardovii JCM 12489 = DSM 13734
6 reactions and 5 genes.

- Acetyl-CoA + L-glutamate(1-) -> N-acetyl-L-glutamate(2-) + CoA + H+ in the cytosol. N-acetylglutamate synthase (EC 2.3.1.1), encoded by g.239975.CDS.1644.
- 2-acetamido-5-oxopentanoate + NADP+ + phosphate <-> N-acetyl-L-gamma-glutamyl phosphate(3-) + H+ + NADPH in the cytosol. N-acetyl-g-glutamyl-phosphate reductase (EC 1.2.1.38), encoded by g.239975.CDS.1439.
- L-Glutamate 5-semialdehyde -> 1-Pyrroline-5-carboxylate + H2O + H+ in the cytosol. L-Glutamate 5-Semialdehyde Dehydratase (Spontaneous), encoded by unknown gene.
- Carbamoyl phosphate + Ornithine <-> L-citrulline + H+ + phosphate in the cytosol. ornithine carbamoyltransferase (EC 2.1.3.3), encoded by g.239975.CDS.1846.
- H+ + Ornithine -> CO2 + Putrescine in the cytosol. Ornithine Decarboxylase (EC 4.1.1.17), encoded by g.239975.CDS.1086.
- S-Adenosylmethioninamine + Putrescine -> 5-Methylthioadenosine + H+ + Spermidine in the cytosol. Spermidine Synthase (EC 2.5.1.16), encoded by g.239975.CDS.1908.